D-Alanine metabolism in Campylobacter jejuni
Subsystem of 2572075.3 (emmamglass/PATHGENN), a genome-scale metabolic model of Campylobacter jejuni. It holds 3 reactions and 4 genes.
The model file names no subsystems; reactions are grouped by the subsystem or pathway that their identifiers have in BiGG, VMH, KEGG or MetaCyc, so a group may be only a fragment of its pathway.
The model names genes by KEGG entries, such as cjer:H730_05405. These are probably homologs, not this organism's own genes.

1. ALAR, EC 5.1.1.1
   L-Alanine <-> D-Alanine  (cytosol)
   Genes: cjer:H730_05405

2. ALAALAr, EC 6.3.2.4
   2 D-Alanine + ATP -> ADP + Phosphate + H+ + Ala-Ala  (cytosol)
   Genes: cje:Cj0798c

3. D-Alanine:poly(ribitol phosphate) ligase (AMP-forming), EC 6.1.1.13
   (Ribitol phosphate)n + ATP + D-Alanine <-> O-D-Alanyl-poly(ribitol phosphate) + PPi + AMP + H+  (cytosol)
   Genes: cff:CFF8240_1464 or cjb:BN148_1307

Genes: cje:Cj0798c, cff:CFF8240_1464, cjb:BN148_1307, cjer:H730_05405